De Novo Triacylglycerol Biosynthesis TG(18:1(11Z)/20:3(8Z,11Z,14Z)/20:4(8Z,11Z,14Z,17Z)) (SMP0033100, PW034002)

Organism: Homo sapiens
Category: Metabolic

Summary:
A triglyceride (TG, triacylglycerol, TAG, or triacylglyceride) is an ester derived from glycerol and three fatty acids. Triglycerides are the main constituents of body fat in humans and other animals, as well as vegetable fat. They are also present in the blood to enable the bidirectional transference of adipose fat and blood glucose from the liver, and are a major component of human skin oils. (Wikipedia) De novo biosynthesis of triglycerides is also known as the phosphatidic acid pathway, and it is mainly associated with the liver and adipose tissue. All membrane-localized enzymes are coloured dark green in the image. First, dihydroxyacetone phosphate (or glycerone phosphate) from glycolysis is used by the cytosolic enzyme glycerol-3-phosphate dehydrogenase [NAD(+)] to synthesize sn-glycerol 3-phosphate. Second, the mitochondrial outer membrane enzyme glycerol-3-phosphate acyltransferase esterifies an acyl-group to the sn-1 position of sn-glycerol 3-phosphate to form 1-acyl-sn-glycerol 3-phosphate (lysophosphatidic acid or LPA). The next three steps are localized to the endoplasmic reticulum membrane. The enzyme 1-acyl-sn-glycerol-3-phosphate acyltransferase converts LPA into phosphatidic acid (1,2-diacyl-sn-glycerol 3-phosphate) by esterifying an acyl-group to the sn-2 position of the glycerol backbone. Next, magnesium-dependent phosphatidate phosphatase catalyzes the conversion of phosphatidic acid into diacylglycerol. Last, the enzyme diacylglycerol O-acyltransferase synthesizes triacylglycerol from diacylglycerol and a fatty acyl-CoA.

Proteins:
Glycerol-3-phosphate acyltransferase 1, mitochondrial (GPAM, Q9HCL2); Glycerol-3-phosphate dehydrogenase [NAD(+)], cytoplasmic (GPD1, P21695); 1-acyl-sn-glycerol-3-phosphate acyltransferase alpha (AGPAT1, Q99943); Diacylglycerol O-acyltransferase 1 (DGAT1, O75907); Phosphatidate phosphatase LPIN1 (LPIN1, Q14693)

Metabolites:
Coenzyme A; DG(18:1(11Z)/20:3(8Z,11Z,14Z)/0:0); Dihomo-gamma-Linolenoyl-CoA; Dihydroxyacetone phosphate; Eicosatetraenoyl-CoA; Glycerol 3-phosphate; Hydrogen Ion; LPA(18:1(11Z)/0:0); NAD; NADH; PA(18:1(11Z)/20:3(8Z,11Z,14Z)); Phosphate; TG(18:1(11Z)/20:3(8Z,11Z,14Z)/20:4(8Z,11Z,14Z,17Z)); Water; cis-Vaccenoyl-CoA

Reactions:
1. NADH + Dihydroxyacetone phosphate + Hydrogen Ion => NAD + Glycerol 3-phosphate; enzyme: Glycerol-3-phosphate dehydrogenase [NAD(+)], cytoplasmic (GPD1)
2. Glycerol 3-phosphate + cis-Vaccenoyl-CoA => Coenzyme A + LPA(18:1(11Z)/0:0); enzyme: Glycerol-3-phosphate acyltransferase 1, mitochondrial (GPAM)
3. Dihomo-gamma-Linolenoyl-CoA + LPA(18:1(11Z)/0:0) => Coenzyme A + PA(18:1(11Z)/20:3(8Z,11Z,14Z)); enzyme: 1-acyl-sn-glycerol-3-phosphate acyltransferase alpha (AGPAT1)
4. Water + PA(18:1(11Z)/20:3(8Z,11Z,14Z)) => DG(18:1(11Z)/20:3(8Z,11Z,14Z)/0:0) + Phosphate; enzyme: Phosphatidate phosphatase LPIN1 (LPIN1)
5. DG(18:1(11Z)/20:3(8Z,11Z,14Z)/0:0) + Eicosatetraenoyl-CoA => TG(18:1(11Z)/20:3(8Z,11Z,14Z)/20:4(8Z,11Z,14Z,17Z)) + Coenzyme A; enzyme: Diacylglycerol O-acyltransferase 1 (DGAT1)

Linked pathways:
Glycolysis via Dihydroxyacetone phosphate

References:
PMID 18238778, PMID 21873652, PMID 16214399, PMID 8944226, PMID 24549054, PMID 7772607, PMID 14702039, PMID 17974005